GCF_964063395.1_Pediococcus_parvulus_F2-sp2-RGJ_protein_gapfilled_noO2_appliedMedium (Shinzen31/content): Pentose phosphate pathway
Organism: an organism or community that the file does not name
11 reactions and 10 genes.
The model file names no subsystems; reactions are grouped by the subsystem or pathway that their identifiers have in BiGG, VMH, KEGG or MetaCyc, so a group may be only a fragment of its pathway.

reaction | equation | compartment | EC | gene rule | PMID
rxn01109_c0: beta-D-Glucose:NADP+ 1-oxoreductase | beta-D-Glucose + NADP <=> Gluconolactone + NADPH + H+ | cytosol | 1.1.1.119, 1.1.1.47 | WP_068807496.1 | -
rxn01108_c0: beta-D-Glucose:NAD+ 1-oxoreductase | NAD + beta-D-Glucose <=> NADH + H+ + Gluconolactone | cytosol | 1.1.1.118, 1.1.1.47 | WP_068807496.1 | -
rxn01275_c0: ATP:D-Gluconate 6-phosphotransferase | GLCN + ATP => ADP + H+ + 6-Phospho-D-gluconate | cytosol | 2.7.1.12 | WP_057784742.1 | -
rxn01115_c0: 6-Phospho-D-gluconate:NADP+ 2-oxidoreductase (decarboxylating) | NADP + 6-Phospho-D-gluconate => NADPH + CO2 + D-Ribulose5-phosphate | cytosol | 1.1.1.351, 1.1.1.44 | WP_057783128.1 | -
rxn01116_c0: D-Ribulose-5-phosphate 3-epimerase | D-Ribulose5-phosphate <=> D-Xylulose5-phosphate | cytosol | 5.1.3.1 | WP_068807344.1 | -
rxn01187_c0: D-Xylulose 5-phosphate D-glyceraldehyde-3-phosphate-lyase (adding phosphate; acetyl-phosphate-forming) | Phosphate + D-Xylulose5-phosphate => H2O + Glyceraldehyde3-phosphate + Acetylphosphate | cytosol | 4.1.2.22, 4.1.2.9 | WP_367369757.1 | -
rxn00777_c0: D-ribose-5-phosphate aldose-ketose-isomerase | ribose-5-phosphate <=> D-Ribulose5-phosphate | cytosol | 5.3.1.6 | WP_367365012.1 | -
rxn00772_c0: ATP:D-ribose 5-phosphotransferase | ATP + D-Ribose => ADP + H+ + ribose-5-phosphate | cytosol | 2.7.1.15 | WP_068806543.1 | -
rxn00770_c0: ATP:D-ribose-5-phosphate diphosphotransferase | ATP + ribose-5-phosphate <=> AMP + H+ + PRPP | cytosol | 2.7.6.1 | WP_260267410.1 or WP_057784910.1 | -
rxn01987_c0: Deoxyribokinase | deoxyribose-5-phosphate + ADP + H+ <=> Thyminose + ATP | cytosol | 2.7.1.15 | WP_068806543.1 | -
rxn01476_c0: 6-Phospho-D-glucono-1,5-lactone lactonohydrolase | H2O + 6-phospho-D-glucono-1-5-lactone => H+ + 6-Phospho-D-gluconate | cytosol | 3.1.1.31 | WP_057784623.1 | -

Genes: WP_068807344.1, WP_068807496.1, WP_057784742.1, WP_057783128.1, WP_260267410.1, WP_057784910.1, WP_068806543.1, WP_367369757.1, WP_367365012.1, WP_057784623.1